KBase model GCF_000327045.1: Alanine, aspartate and glutamate metabolism
Organism: Thioflavicoccus mobilis 8321
13 reactions and 21 genes.
The model file names no subsystems; reactions are grouped by the subsystem or pathway that their identifiers have in BiGG, VMH, KEGG or MetaCyc, so a group may be only a fragment of its pathway.

1. L-Aspartic acid:oxygen oxidoreductase (deaminating) (rxn00262_c0), EC 1.4.3.16, 1.4.3.2
   H2O + O2 + L-Aspartate => NH3 + H2O2 + Oxaloacetate  (cytosol)
   Genes: THIMO_RS09600

2. L-Aspartate:2-oxoglutarate aminotransferase (rxn00260_c0), EC 2.6.1.1
   2-Oxoglutarate + L-Aspartate <=> L-Glutamate + Oxaloacetate  (cytosol)
   Genes: THIMO_RS09690 and THIMO_RS05225 and THIMO_RS08690

3. L-glutamine:D-fructose-6-phosphate isomerase (deaminating) (rxn00555_c0), EC 2.6.1.16
   L-Glutamine + D-fructose-6-phosphate <=> L-Glutamate + D-Glucosamine phosphate  (cytosol)
   Genes: THIMO_RS05615

4. L-Glutamate:ammonia ligase (ADP-forming) (rxn00187_c0), EC 6.3.1.2
   ATP + NH3 + L-Glutamate => ADP + Phosphate + L-Glutamine + H+  (cytosol)
   Genes: THIMO_RS17495

5. L-aspartate:L-glutamine amido-ligase (AMP-forming) (rxn00416_c0), EC 6.3.5.4
   H2O + ATP + L-Aspartate + L-Glutamine => PPi + AMP + L-Glutamate + 2 H+ + L-Asparagine  (cytosol)
   Genes: THIMO_RS08600 and THIMO_RS04760 and THIMO_RS17035 and THIMO_RS15875 and THIMO_RS04720

6. L-glutamate 1-carboxy-lyase (4-aminobutanoate-forming) (rxn00194_c0), EC 4.1.1.15
   L-Glutamate + H+ => CO2 + GABA  (cytosol)
   Genes: THIMO_RS06745

7. L-Glutamate:NADP+ oxidoreductase (transaminating) (rxn00085_c0), EC 1.4.1.13
   NADP + 2 L-Glutamate <=> NADPH + 2-Oxoglutarate + L-Glutamine + H+  (cytosol)
   Genes: THIMO_RS06705 and THIMO_RS00430 and THIMO_RS00425

8. L-Glutamine amidohydrolase (rxn00189_c0), EC 3.5.1.2, 3.5.1.38, 6.3.5.4
   H2O + L-Glutamine => NH3 + L-Glutamate  (cytosol)
   Genes: THIMO_RS10495

9. L-Alanine:glyoxylate aminotransferase (rxn00272_c0), EC 2.6.1.44
   L-Alanine + Glyoxalate <=> Pyruvate + Glycine  (cytosol)
   Genes: THIMO_RS10625

10. L-Alanine:NAD+ oxidoreductase (deaminating) (rxn00278_c0), EC 1.4.1.1
   H2O + NAD + L-Alanine <=> NADH + NH3 + Pyruvate + H+  (cytosol)
   Genes: THIMO_RS14460

11. Succinate-semialdehyde:NAD+ oxidoreductase (rxn00508_c0), EC 1.2.1.16, 1.2.1.24
   H2O + NAD + 4-Oxobutanoate => NADH + Succinate + 2 H+  (cytosol)
   Genes: THIMO_RS05895

12. L-Citrulline:L-aspartate ligase (AMP-forming) (rxn01434_c0), EC 6.3.4.5
   ATP + L-Aspartate + Citrulline <=> PPi + AMP + 2 H+ + L-Argininosuccinate  (cytosol)
   Genes: THIMO_RS08085

13. 2-(Nomega-L-arginino)succinate arginine-lyase (fumarate-forming) (rxn00802_c0), EC 4.3.2.1
   L-Argininosuccinate <=> L-Arginine + Fumarate  (cytosol)
   Genes: THIMO_RS05095